sucrose biosynthesis I (from photosynthesis) in Bacteroides ovatus
Subsystem of Generated by homology with MetaCyc database (JunGeng/Microbiota-D3), a genome-scale metabolic model of Bacteroides ovatus. It holds 4 reactions and 4 genes.

- beta-D-fructose 1,6-bisphosphate <=> glycerone phosphate + D-glyceraldehyde 3-phosphate in the system. fructose-bisphosphate aldolase;fructose-1,6-bisphosphate aldolase;D-fructose-1,6-bisphosphate D-glyceraldehyde-3-phosphate-lyase (glycerone-phosphate-forming);fructose bisphosphate aldolase;D-fructose 1,6-bisphosphate aldolase (EC 4.1.2.13), encoded by Bovatus_RS25180. Rhea 14732; KEGG R01068.
- D-glyceraldehyde 3-phosphate + NAD+ + phosphate <=> 3-phospho-D-glyceroyl-phosphate + NADH + H+ in the system. glyceraldehyde-3-phosphate dehydrogenase;NAD-dependent glyceraldehyde-3-phosphate dehydrogenase;NAD+-dependent glyceraldehyde-3-phosphate dehydrogenase;glyceraldehyde 3-phosphate dehydrogenase (EC 1.2.1.12), encoded by gap. Rhea 10303; KEGG R01061.
- ATP + 3-phospho-D-glycerate <=> ADP + 3-phospho-D-glyceroyl-phosphate in the system. phosphoglycerate kinase;3-phosphoglycerate kinase (EC 2.7.2.3), encoded by Bovatus_RS08545. Rhea 14804; KEGG R01512.
- D-glucose-6-phosphate <=> beta-D-fructofuranose 6-phosphate in the system. phosphohexose isomerase;phosphoglucose isomerase;glucose-6-phosphate isomerase;Glucose-6-phosphate isomerase;glucose 6-phosphate isomerase (EC 5.3.1.9), encoded by Bovatus_RS10660. Rhea 11819; KEGG R00771.

Genes: gap, Bovatus_RS25180, Bovatus_RS08545, Bovatus_RS10660